Cardiolipin Biosynthesis CL(13:0/i-20:0/23:0/24:0) (SMP0198658)

Organism: Homo sapiens
Category: Metabolite Pathway / Metabolic

Description
Cardiolipin (CL) is an important component of the inner mitochondrial membrane where it constitutes about 20% of the total lipid composition. It is essential for the optimal function of numerous enzymes that are involved in mitochondrial energy metabolism (Wikipedia). Cardiolipin biosynthesis occurs mainly in the mitochondria, but there also exists an alternative synthesis route for CDP-diacylglycerol that takes place in the endoplasmic reticulum. This second route may supplement this pathway. All membrane-localized enzymes are coloured dark green in the image. First, dihydroxyacetone phosphate (or glycerone phosphate) from glycolysis is used by the cytosolic enzyme glycerol-3-phosphate dehydrogenase [NAD(+)] to synthesize sn-glycerol 3-phosphate. Second, the mitochondrial outer membrane enzyme glycerol-3-phosphate acyltransferase esterifies an acyl-group to the sn-1 position of sn-glycerol 3-phosphate to form 1-acyl-sn-glycerol 3-phosphate (lysophosphatidic acid or LPA). Third, the enzyme 1-acyl-sn-glycerol-3-phosphate acyltransferase converts LPA into phosphatidic acid (PA or 1,2-diacyl-sn-glycerol 3-phosphate) by esterifying an acyl-group to the sn-2 position of the glycerol backbone. PA is then transferred to the inner mitochondrial membrane to continue cardiolipin synthesis. Fourth, magnesium-dependent phosphatidate cytidylyltransferase catalyzes the conversion of PA into CDP-diacylglycerol. Fifth, CDP-diacylglycerol--glycerol-3-phosphate 3-phosphatidyltransferase synthesizes phosphatidylglycerophosphate (PGP). Sixth, phosphatidylglycerophosphatase and protein-tyrosine phosphatase dephosphorylates PGP to form phosphatidylglycerol (PG). Last, cardiolipin synthase catalyzes the synthesis of cardiolipin by transferring a phosphatidyl group from a second CDP-diacylglycerol to PG. It requires a divalent metal cation cofactor.

References
PMID 16678169, PMID 21173190, PMID 22409430, PMID 18238778, PMID 24549054, PMID 7772607, PMID 14702039, PMID 17974005